Citrate cycle (TCA cycle) - Halomonas sp. A40-4
KEGG pathway hspe00020
Organism: Halomonas sp. A40-4 (Prokaryotes > Bacteria > other Gammaproteobacteria > Halomonas)
Genes are placed on KEGG's reference pathway by orthology. The organism may not use every step.
Only part of this genome's gene assignments is listed here.
Class: Metabolism > Carbohydrate metabolism

Citrate cycle, second carbon oxidation, 2-oxoglutarate => oxaloacetate (module M00011, complete in this genome):
(1) 2-Oxoglutarate + Enzyme N6-(lipoyl)lysine => [Dihydrolipoyllysine-residue succinyltransferase] S-succinyldihydrolipoyllysine. Reaction R00621 then R03316 or R01700.
(2) [Dihydrolipoyllysine-residue succinyltransferase] S-succinyldihydrolipoyllysine <=> Succinyl-CoA + Enzyme N6-(dihydrolipoyl)lysine. Succinyl-CoA + Enzyme N6-(dihydrolipoyl)lysine <=> CoA + [Dihydrolipoyllysine-residue succinyltransferase] S-succinyldihydrolipoyllysine (R02570, EC 2.3.1.61). Catalysed by 2-oxoglutarate dehydrogenase E2 component (dihydrolipoamide succinyltransferase): odhB (IT895_06070).
(3) Enzyme N6-(dihydrolipoyl)lysine <=> Enzyme N6-(lipoyl)lysine. Enzyme N6-(dihydrolipoyl)lysine + NAD+ <=> Enzyme N6-(lipoyl)lysine + NADH + H+ (R07618, EC 1.8.1.4). Catalysed by dihydrolipoyl dehydrogenase: lpdA (IT895_06075).
(4) Succinyl-CoA <=> Succinate. ATP + Succinate + CoA <=> ADP + Orthophosphate + Succinyl-CoA (R00405, EC 6.2.1.5). Catalysed by succinyl-CoA synthetase alpha subunit: sucD (IT895_06085); succinyl-CoA synthetase beta subunit: sucC (IT895_06080).
(5) Succinate <=> Fumarate. Quinone + Succinate <=> Hydroquinone + Fumarate (R02164, EC 1.3.5.1). Catalysed by succinate dehydrogenase cytochrome b subunit: sdhC (IT895_06045); succinate dehydrogenase membrane anchor subunit: sdhD (IT895_06050).
(6) Fumarate <=> (S)-Malate. (S)-Malate <=> Fumarate + H2O (R01082, EC 4.2.1.2). Catalysed by fumarate hydratase, class I: IT895_09305.
(7) (S)-Malate => Oxaloacetate. Reaction R00342 or R00361.

Pyruvate oxidation, pyruvate => acetyl-CoA (module M00307, complete in this genome):
(1) Pyruvate + Thiamin diphosphate => 2-(alpha-Hydroxyethyl)thiamine diphosphate. Pyruvate + Thiamin diphosphate <=> 2-(alpha-Hydroxyethyl)thiamine diphosphate + CO2 (R00014, EC 1.2.4.1). Catalysed by pyruvate dehydrogenase E1 component: aceE (IT895_15280).
(2) 2-(alpha-Hydroxyethyl)thiamine diphosphate + Enzyme N6-(lipoyl)lysine <=> [Dihydrolipoyllysine-residue acetyltransferase] S-acetyldihydrolipoyllysine + Thiamin diphosphate (R03270, EC 1.2.4.1). Catalysed by pyruvate dehydrogenase E1 component: aceE.
(3) [Dihydrolipoyllysine-residue acetyltransferase] S-acetyldihydrolipoyllysine <=> Acetyl-CoA + Enzyme N6-(dihydrolipoyl)lysine. Acetyl-CoA + Enzyme N6-(dihydrolipoyl)lysine <=> CoA + [Dihydrolipoyllysine-residue acetyltransferase] S-acetyldihydrolipoyllysine (R02569, EC 2.3.1.12). Catalysed by pyruvate dehydrogenase E2 component (dihydrolipoyllysine-residue acetyltransferase): aceF (IT895_15275).
  Alternative to steps 1-3: Pyruvate => Acetyl-CoA. Pyruvate + CoA + NAD+ <=> Acetyl-CoA + CO2 + NADH + H+ (R00209, EC 1.2.1.104). Catalysed by pyruvate dehydrogenase E1 component: aceE; dihydrolipoyl dehydrogenase: lpdA; pyruvate dehydrogenase E2 component (dihydrolipoyllysine-residue acetyltransferase): aceF.
(4) Enzyme N6-(dihydrolipoyl)lysine <=> Enzyme N6-(lipoyl)lysine. Reaction R07618 (lpdA), as in step 3 of module M00011.

Citrate cycle, first carbon oxidation, oxaloacetate => 2-oxoglutarate (module M00010, complete in this genome):
(1) Oxaloacetate + Acetyl-CoA <=> Citrate. Citrate + CoA <=> Acetyl-CoA + H2O + Oxaloacetate (R00351, EC 2.3.3.1, 2.3.3.5). Catalysed by citrate synthase: gltA (IT895_06040); 2-methylcitrate synthase: prpC (IT895_06660).
(2) Citrate <=> Isocitrate. Citrate <=> cis-Aconitate + H2O (R01325, EC 4.2.1.3). Catalysed by aconitate hydratase 2 / 2-methylisocitrate dehydratase: acnB (IT895_08440); aconitate hydratase A / 2-methylisocitrate dehydratase: acnA (IT895_15800). Then: Isocitrate <=> cis-Aconitate + H2O (R01900, EC 4.2.1.3). Catalysed by aconitate hydratase 2 / 2-methylisocitrate dehydratase: acnB; aconitate hydratase A / 2-methylisocitrate dehydratase: acnA. Alternatively: Citrate <=> Isocitrate (R01324, EC 4.2.1.3). Catalysed by aconitate hydratase 2 / 2-methylisocitrate dehydratase: acnB; aconitate hydratase A / 2-methylisocitrate dehydratase: acnA.
(3) Isocitrate => 2-Oxoglutarate. Reaction R01899 then R00268 or R00267 or R00709.

Modules complete in this genome:
  Citrate cycle, first carbon oxidation, oxaloacetate => 2-oxoglutarate (M00010)
  Citrate cycle, second carbon oxidation, 2-oxoglutarate => oxaloacetate (M00011)
  Pyruvate oxidation, pyruvate => acetyl-CoA (M00307)
  Methylcitrate cycle (M00982)
